Cysteine and methionine metabolism in Secundilactobacillus mixtipabuli
Subsystem of Lactobacillus mixtipabuli strain IWT30 (Tjmoutinho/Lactobacillus), a genome-scale metabolic model of Secundilactobacillus mixtipabuli. It holds 8 reactions and 9 genes.
The model file names no subsystems; reactions are grouped by the subsystem or pathway that their identifiers have in BiGG, VMH, KEGG or MetaCyc, so a group may be only a fragment of its pathway.

1. Methylthioadenosine methylthioribohydrolase (rxn01021_c), EC 3.2.2.16, 3.2.2.9
   H2O + 5-Methylthioadenosine <-> Adenine + 5-Methylthio-D-ribose  (cytosol)
   Genes: 1435342_._4_._peg_._1344 and 1435342_._4_._peg_._1344

2. S-Adenosyl-L-homocysteine homocysteinylribohydrolase (rxn00143_c), EC 3.2.2.9
   H2O + S-Adenosyl-homocysteine <-> Adenine + S-Ribosylhomocysteine  (cytosol)
   Genes: 1435342_._4_._peg_._1344 and 1435342_._4_._peg_._1344

3. 5-Methyltetrahydropteroyltri-L-glutamate:L-homocysteine S-methyltransferase (rxn03052_c), EC 2.1.1.14
   Homocysteine + 5-Methyltetrahydropteroyltri-L-glutamate <-> L-Methionine + Tetrahydropteroyltri-L-glutamate  (cytosol)
   Genes: 1435342_._4_._peg_._794

4. ATP:L-methionine S-adenosyltransferase (rxn00126_c), EC 2.5.1.6
   H2O + ATP + L-Methionine -> Phosphate + PPi + S-Adenosyl-L-methionine + H+  (cytosol)
   Genes: 1435342_._4_._peg_._557

5. S-Adenosyl-L-methionine:L-homocysteine S-methyltransferase (rxn00452_c), EC 2.1.1.10
   S-Adenosyl-L-methionine + Homocysteine -> S-Adenosyl-homocysteine + L-Methionine + H+  (cytosol)
   Genes: 1435342_._4_._peg_._1747

6. 2-keto-4-methylthiobutyrate transamination (rxn05108_c), EC 2.6.1.5, 2.6.1.57
   L-Glutamate + 4-methylthio 2-oxobutyrate <-> 2-Oxoglutarate + L-Methionine  (cytosol)
   Genes: 1435342_._4_._peg_._765

7. Acetyl-CoA:L-homoserine O-acetyltransferase (rxn01303_c), EC 2.3.1.31
   Acetyl-CoA + L-Homoserine -> CoA + O-Acetyl-L-homoserine  (cytosol)
   Genes: 1435342_._4_._peg_._776

8. 3-Mercaptolactate:NAD+ oxidoreductase (rxn02228_c), EC 1.1.1.27
   NAD + 3-Mercaptolactate <-> NADH + H+ + Mercaptopyruvate  (cytosol)
   Genes: 1435342_._4_._peg_._172 or 1435342_._4_._peg_._2300 or 1435342_._4_._peg_._727